Pathway: Ribosome - Borrelia hermsii CC1
KEGG pathway bhi03010
Organism: Borrelia hermsii CC1 (Prokaryotes > Bacteria > Spirochaetota > Borrelia)
The steps and any description are KEGG's general ones. This genome's genes are matched to them by orthology.
Only part of this genome's gene assignments is listed here.
Class: Genetic Information Processing > Translation

Genes
L283_02515: 50S ribosomal protein L17 [K02879]
rplB (L283_02405): large subunit ribosomal protein L2 [K02886]
L283_03970: 50S ribosomal protein L25 [K02897]
L283_02480: 50S ribosomal protein L30 [K02907]
L283_01110: 50S ribosomal protein L31 type B [K02909]
L283_01930: 50S ribosomal protein L33 [K02913]
rpmJ (L283_02495): large subunit ribosomal protein L36 [K02919]
L283_02395: 50S ribosomal protein L4 [K02926]
L283_02450: 50S ribosomal protein L5 [K02931]
rplL (L283_01895): large subunit ribosomal protein L7/L12 [K02935]
rpsP (L283_03485): small subunit ribosomal protein S16 [K02959]
L283_03080: 30S ribosomal protein S4 [K02986]
L283_01655: 30S ribosomal protein S9 [K02996]
